SRR9205836.asm1 (Gibbons-Lab/2021_microbiome_course_data): Iron uptake and metabolism
Organism: an organism or community that the file does not name
8 reactions and 2 genes.
The model file names no subsystems; reactions are grouped by the subsystem or pathway that their identifiers have in BiGG, VMH, KEGG or MetaCyc, so a group may be only a fragment of its pathway.

- Carboxymycobactin T (R=8 carbon, final carbon is carboxyl group) [cytosol] + H+ [periplasm] → Carboxymycobactin T (R=8 carbon, final carbon is carboxyl group) [periplasm] + H+ [cytosol]. Carboxymycobactin secretion  to periplasm, no gene assigned.
- Carboxymycobactin T (R=8 carbon, final carbon is carboxyl group) [periplasm] + H+ [periplasm] → Carboxymycobactin T (R=8 carbon, final carbon is carboxyl group) [extracellular space] + H+ [cytosol]. Carboxymycobactin secretion  to extracellular, no gene assigned.
- ATP [cytosol] + Fe(III)dicitrate [periplasm] + H2O [cytosol] → ADP [cytosol] + Fe(III)dicitrate [cytosol] + H+ [cytosol] + Phosphate [cytosol]. Iron transport from ferric dicitrate via ABC system  periplasm, encoded by k141_7_6.
- 2 Citrate + Iron (Fe3+) ⇌ Fe(III)dicitrate in the cytosol. Ferric dicitrate chelation, spontaneous (no gene).
- Ferrypyoverdine P putida KT2440 specific [extracellular space] + H+ [periplasm] → Ferrypyoverdine P putida KT2440 specific [periplasm] + H+ [cytosol]. Ferrypioverdine  Pputida specific  Ton dependent transport, no gene assigned.
- 2 Ferrypyoverdine P putida KT2440 specific + Reduced pyrroloquinoline-quinone ⇌ 2 Fe2+ + 2 H+ + Pyrroloquinoline-quinone + 2 Pyoverdine P putida specific in the periplasm. Ferrypyoverdine  dissociation reduction  Pputida specific, no gene assigned.
- ATP [cytosol] + H2O [cytosol] + Pyoverdine P putida specific [periplasm] → ADP [cytosol] + H+ [cytosol] + Phosphate [cytosol] + Pyoverdine P putida specific [extracellular space]. Pyoverdine export system, encoded by k141_41_148.
- Iron (Fe3+) + Pyoverdine P putida specific ⇌ Ferrypyoverdine P putida KT2440 specific in the extracellular space. Ferripyoverdine complex formation  P putida KT2440 specific, spontaneous (no gene).